Pichia stipitis (ModelSEED/ModelSEEDDatabase): One carbon pool by folate
Organism: Scheffersomyces stipitis
13 reactions.

1. 5,10-methylenetetrahydrofolate:NAD+ oxidoreductase
   NAD+ + 5,10-Methylenetetrahydrofolate <=> NADH + 5,10-Methenyltetrahydrofolate  (c)

2. 5,10-methylenetetrahydrofolate:NAD+ oxidoreductase
   NADP+ + 5,10-Methylenetetrahydrofolate <=> NADPH + 5,10-Methenyltetrahydrofolate  (c)

3. S-Aminomethyldihydrolipoylprotein:(6S)-tetrahydrofolate
   H2O + 5,10-Methenyltetrahydrofolate => 5-Formyltetrahydrofolate  (c)

4. 5-Formyltetrahydrofolate cyclo-ligase (ADP-forming)
   ATP + H+ + 5-Formyltetrahydrofolate => ADP + Orthophosphate + 5,10-Methenyltetrahydrofolate  (c)

5. 5,10-methylenetetrahydrofolate:NAD+ oxidoreductase
   NADP+ + 5,10-Methylenetetrahydrofolate <=> NADPH + 5,10-Methenyltetrahydrofolate  (m)

6. S-Aminomethyldihydrolipoylprotein:(6S)-tetrahydrofolate
   H2O + 5,10-Methenyltetrahydrofolate => 5-Formyltetrahydrofolate  (m)

7. 5-Formyltetrahydrofolate cyclo-ligase (ADP-forming)
   H+ + ATP + 5-Formyltetrahydrofolate => ADP + Orthophosphate + 5,10-Methenyltetrahydrofolate  (m)

8. 5-methyltetrahydrofolate:NADP+ oxidoreductase
   H+ + NADPH + 5,10-Methylenetetrahydrofolate => NADP+ + 5-Methyltetrahydrofolate  (c)

9. 10-formyltetrahydrofolate:NADP+ oxidoreductase
   H2O + NADP+ + 10-Formyltetrahydrofolate => H+ + CO2 + NADPH + Tetrahydrofolate  (m)

10. 5,10-Methylenetetrahydrofolate:glycine hydroxymethyltransferase
   H2O + Glycine + 5,10-Methylenetetrahydrofolate <=> Tetrahydrofolate + L-Serine  (m)

11. 5,10-Methylenetetrahydrofolate:glycine hydroxymethyltransferase
   H2O + Glycine + 5,10-Methylenetetrahydrofolate <=> L-Serine + Tetrahydrofolate  (c)

12. Formate:tetrahydrofolate ligase (ADP-forming)
   ATP + Formate + Tetrahydrofolate => ADP + Orthophosphate + 10-Formyltetrahydrofolate  (c)

13. 10-formyltetrahydrofolate:NADP+ oxidoreductase
   H2O + NADP+ + 10-Formyltetrahydrofolate => H+ + CO2 + NADPH + Tetrahydrofolate  (c)